C5-Branched dibasic acid metabolism in Rhodanobacter sp. 2APBS1
Subsystem of Path2Models BMID000000142658, a genome-scale metabolic model of Rhodanobacter sp. 2APBS1. It holds 5 reactions and 7 genes.
The model assigns no subsystems; reactions are grouped by the KEGG pathway of their KEGG reaction, so a group may be only a fragment of its pathway. Arrows are two-way because the pipeline did not curate directions.

1. R03898 (MNXR15483_i), EC 4.2.1.35
   H2O + citraconate(2-) <=> D-erythro-3-methylmalate(2-)  (intracellular)
   Genes: R2APBS1_3653 or R2APBS1_3654
   KEGG R03898

2. (2R,3S)-3-methylmalate:NAD+ oxidoreductase (MNXR14719_i), EC 1.1.1.85, 1.1.1.n5
   NADH(2-) + CO(2) + 2-oxobutanoate <=> D-erythro-3-methylmalate(2-) + NAD(+)  (intracellular)
   Genes: R2APBS1_3655
   KEGG R00994

3. (R)-2-Methylmalate hydro-lyase (MNXR7636_i), EC 4.2.1.35
   H2O + citraconate(2-) <=> D-citramalate(2-)  (intracellular)
   Genes: R2APBS1_3653 or R2APBS1_3654
   KEGG R03896

4. pyruvate:pyruvate acetaldehydetransferase (decarboxylating) (MNXR392_i), EC 2.2.1.6, 4.1.3.18
   H(+) + 2 pyruvate <=> CO(2) + 2-acetyllactate  (intracellular)
   Genes: R2APBS1_3658 or R2APBS1_3659
   KEGG R00006, R00226

5. Itaconate:CoA ligase (ADP-forming) (MNXR3139_i), EC 6.2.1.5
   CoA + itaconate(2-) + ATP <=> itaconyl-CoA(5-) + ADP + phosphate  (intracellular)
   Genes: R2APBS1_0697 or R2APBS1_0698
   KEGG R02404

Genes: R2APBS1_3653, R2APBS1_3654, R2APBS1_3655, R2APBS1_3658, R2APBS1_3659, R2APBS1_0697, R2APBS1_0698